Folate metabolism in Helicobacter pylori NQ4053
Subsystem of AGORA2 Helicobacter pylori NQ4053, a genome-scale metabolic model of Helicobacter pylori NQ4053, version 2.01. It holds 25 reactions and 20 genes.
Reactions are grouped by the subsystem they have in other AGORA2 strains.

reaction | equation | compartment | EC | gene rule | PMID
4-amino-4-deoxychorismate synthase | chorismate + L-glutamine => 4-amino-4-deoxychorismate + L-glutamate | cytoplasm | 2.6.1.85 | 992027.3.1357_21.peg or 992027.3.380_22.peg | -
4-aminobenzoate synthase | 4-amino-4-deoxychorismate => 4-Aminobenzoate + H+ + Pyruvate | cytoplasm | 4.1.3.38 | 992027.3.380_22.peg | -
dihydropteroate synthase | 2-Amino-4-hydroxy-6-hydroxymethyl-7,8-dihydropteridine + 4-Aminobenzoate => Dihydropteroate + H2O | cytoplasm | 2.5.1.15 | AYS37_RS06225 or WP_000636091.1 or WP_000570873.1 | -
dihydrofolate synthase | ATP + Dihydropteroate + L-glutamate => ADP + 7,8-Dihydrofolate + H+ + phosphate | cytoplasm | 6.3.2.12 | 992027.3.24_11_19.peg | -
dihydrofolate reductase | 7,8-Dihydrofolate + NADP+ <=> Folate + NADPH | cytoplasm | 1.5.1.3 | AYS37_RS06225 | -
Dihydrofolate Reductase | 7,8-Dihydrofolate + H+ + NADPH <=> NADP+ + 5,6,7,8-Tetrahydrofolate | cytoplasm | 1.5.1.3 | 992027.3.1303_13.peg | -
5-Formyltetrahydrofolate:L-glutamate N-formiminotransferase | 5-formyltetrahydrofolate(2-) + L-glutamate <=> H+ + N-Formyl-L-glutamate + 5,6,7,8-Tetrahydrofolate | cytoplasm | - | AYS37_RS05725 or WP_001223520.1 | -
TetrahydrofolateL-glutamate gamma-ligase (ADP-forming) | ATP + L-glutamate + 5,6,7,8-Tetrahydrofolate => ADP + H+ + phosphate + Tetrahydrofolyl-[Glu](2) | cytoplasm | 6.3.2.17 | 992027.3.24_11_19.peg | -
Glutamate formiminotransferase (EC 2.1.2.5) @ Glutamate formyltransferase | 5-Formiminotetrahydrofolate + L-glutamate <=> N-Formimidoyl-L-glutamate + H+ + 5,6,7,8-Tetrahydrofolate | cytoplasm | 2.1.2.5 | WP_001223520.1 or AYS37_RS05725 | -
dihydropteroate synthase | 2-Amino-4-hydroxy-6-hydroxymethyl-7,8-dihydropteridine diphosphate + 4-Aminobenzoate => Dihydropteroate + Diphosphate | cytoplasm | 2.5.1.15 | 992027.3.1303_13.peg | -
Folylpolyglutamate Synthetase (10Fthf) | 10-Formyltetrahydrofolate + ATP + 4 L-glutamate => 10-formyltetrahydrofolate-[Glu](5) + ADP + 3 H2O + H+ + phosphate | cytoplasm | 6.3.2.17 | AYS37_RS00125 and AYS37_RS00125 | -
Meso-diaminopimelate D-dehydrogenase | meso-2,6-Diaminoheptanedioate + H2O + NADP+ <=> H+ + L-2-Amino-6-oxopimelate + NADPH + Ammonium | cytoplasm | 1.4.1.16 | 992027.3.377.peg | -
Dihydroneopterin triphosphate pyrophosphatase | 7,8-dihydroneopterin 3-triphosphate(4-) + H2O => Dihydroneopterin monophosphate + H+ + Diphosphate | cytoplasm | 3.6.1.- | - | -
Dihydroneopterin monophosphate dephosphorylase | Dihydroneopterin monophosphate + H2O => Dihydroneopterin + phosphate | cytoplasm | 3.6.1.- | - | -
dihydroneopterin aldolase | Dihydroneopterin => 2-Amino-4-hydroxy-6-hydroxymethyl-7,8-dihydropteridine + glycolaldehyde | cytoplasm | 4.1.2.25 | 992027.3.1511_7.peg or 992027.3.763_7.peg | -
2-amino-4-hydroxy-6-hydroxymethyldihydropteridine diphosphokinase | 2-Amino-4-hydroxy-6-hydroxymethyl-7,8-dihydropteridine + ATP => 2-Amino-4-hydroxy-6-hydroxymethyl-7,8-dihydropteridine diphosphate + AMP + H+ | cytoplasm | 2.7.6.3 | 992027.3.992.peg | -
5-Formethyltetrahydrofolate Cyclo-Ligase | 5-formyltetrahydrofolate(2-) + ATP => ADP + 5,10-Methenyltetrahydrofolate + phosphate | cytoplasm | 6.3.3.2 | WP_000816592.1 or AYS37_RS03375 | -
Methenyltetrahydrofolate Cyclohydrolase | H2O + 5,10-Methenyltetrahydrofolate <=> 10-Formyltetrahydrofolate + H+ | cytoplasm | 3.5.4.9 | AYS37_RS02480 and AYS37_RS02480 | -
formyltetrahydrofolate deformylase | 10-Formyltetrahydrofolate + H2O => Formate + H+ + 5,6,7,8-Tetrahydrofolate | cytoplasm | 3.5.1.10 | AYS37_RS07595 or WP_000889136.1 | -
Methylenetetrahydrofolate Dehydrogenase (NADP) | 5,10-Methylenetetrahydrofolate + NADP+ <=> 5,10-Methenyltetrahydrofolate + NADPH | cytoplasm | 1.5.1.5 | AYS37_RS02480 and AYS37_RS02480 | -
GTP 7, 8-8, 9-Dihydrolase | GTP + H2O => Formamidopyrimidine nucleoside triphosphate | cytoplasm | 3.5.4.16 | AYS37_RS04190 | -
Formamidopyrimidine Nucleoside Triphosphate 7, 8-8, 9-Dihydrolase | Formamidopyrimidine nucleoside triphosphate + H2O => 2,5-Diaminopyrimidine nucleoside triphosphate + Formate + H+ | cytoplasm | 3.5.4.16 | AYS37_RS04190 | -
GTP 7, 8-8, 9-Dihydrolase | 2,5-Diaminopyrimidine nucleoside triphosphate => 2,5-Diamino-6-(5-triphosphoryl-3,4-trihydroxy-2-oxopentyl)- amino-4-oxopyrimidine | cytoplasm | 3.5.4.16 | AYS37_RS04190 | -
2-Amino-4-Hydroxy-6- (Erythro-1, 2, 3-Trihydroxypropyl) Dihydropteridine Triphosphate 7, 8-8, 9-Dihydrolase | 7,8-dihydroneopterin 3-triphosphate(4-) + H2O => 2,5-Diamino-6-(5-triphosphoryl-3,4-trihydroxy-2-oxopentyl)- amino-4-oxopyrimidine | cytoplasm | 3.5.4.16 | AYS37_RS04190 | -
5-Methyltetrahydrofolate:NAD+ Oxidoreductase / Ec:1.5.1.20 | 5-Methyltetrahydrofolate + NAD+ <=> 2 H+ + 5,10-Methylenetetrahydrofolate + NADH | cytoplasm | 1.5.1.20 | - | -